Glycerophospholipid Metabolism in Salmonella enterica subsp. enterica serovar Typhimurium str. LT2 (part 2 of 2)
Subsystem of salty-1119-2201-3+ (johnmay/metingear), a genome-scale metabolic model of Salmonella enterica subsp. enterica serovar Typhimurium str. LT2. It holds 226 reactions and 23 genes.

115. 2 acyl glycerophospho glycerol acyltransferase n C180 (2AGPGAT180)
   ATP + octadecanoate-n-C180 + 2-Acyl-sn-glycero-3-phosphoglycerol-n-C180 => Diphosphate + AMP + Phosphatidylglycerol-dioctadecanoyl-n-C180  (cytosol)
   Genes: aas [STM3010]

116. Lysophospholipase L2 2 acylglycerophosphotidate n C181 (LPLIPAL2A181)
   H2O + 2-octadec-11-enoyl-sn-glycerol-3-phosphate => octadecenoate-n-C181 + Glycerol-3-phosphate + 2 H  (cytosol)
   Genes: pldB [STM3961]

117. 2 acyl glycerophospho ethanolamine acyltransferase n C181 (2AGPEAT181)
   ATP + 2-Acyl-sn-glycero-3-phosphoethanolamine-n-C181 + octadecenoate-n-C181 => Diphosphate + AMP + phosphatidylethanolamine-dioctadec-11-enoyl-n-C181  (cytosol)
   Genes: aas [STM3010]

118. 2 acyl glycerophospho glycerol acyltransferase n C181 (2AGPGAT181)
   ATP + octadecenoate-n-C181 + 2-Acyl-sn-glycero-3-phosphoglycerol-n-C181 => Diphosphate + AMP + Phosphatidylglycerol-dioctadec-11-enoyl-n-C181  (cytosol)
   Genes: aas [STM3010]

119. Lysophospholipase L2 2 acylglycerophosphoethanolamine n C120 (LPLIPAL2E120)
   H2O + 2-Acyl-sn-glycero-3-phosphoethanolamine-n-C120 => H + Dodecanoate-n-C120 + sn-Glycero-3-phosphoethanolamine  (cytosol)
   Genes: pldB [STM3961]

120. Lysophospholipase L2 2 acylglycerophosphoethanolamine n C140 (LPLIPAL2E140)
   H2O + 2-Acyl-sn-glycero-3-phosphoethanolamine-n-C140 => H + tetradecanoate-n-C140 + sn-Glycero-3-phosphoethanolamine  (cytosol)
   Genes: pldB [STM3961]

121. Lysophospholipase L2 2 acylglycerophosphoethanolamine n C141 (LPLIPAL2E141)
   H2O + 2-Acyl-sn-glycero-3-phosphoethanolamine-n-C141 => H + tetradecenoate-n-C141 + sn-Glycero-3-phosphoethanolamine  (cytosol)
   Genes: pldB [STM3961]

122. Lysophospholipase L2 2 acylglycerophosphoethanolamine n C160 (LPLIPAL2E160), EC 3.1.1.5
   H2O + 2-Acyl-sn-glycero-3-phosphoethanolamine-n-C160 => H + Hexadecanoate-n-C160 + sn-Glycero-3-phosphoethanolamine  (cytosol)
   Genes: pldB [STM3961]

123. Lysophospholipase L2 2 acylglycerophosphoethanolamine n C161 (LPLIPAL2E161)
   H2O + 2-Acyl-sn-glycero-3-phosphoethanolamine-n-C161 => H + Hexadecenoate-n-C161 + sn-Glycero-3-phosphoethanolamine  (cytosol)
   Genes: pldB [STM3961]

124. Lysophospholipase L2 2 acylglycerophosphoethanolamine n C180 (LPLIPAL2E180), EC 3.1.1.5
   H2O + 2-Acyl-sn-glycero-3-phosphoethanolamine-n-C180 => H + octadecanoate-n-C180 + sn-Glycero-3-phosphoethanolamine  (cytosol)
   Genes: pldB [STM3961]

125. Lysophospholipase L2 2 acylglycerophosphoethanolamine n C181 (LPLIPAL2E181)
   H2O + 2-Acyl-sn-glycero-3-phosphoethanolamine-n-C181 => H + octadecenoate-n-C181 + sn-Glycero-3-phosphoethanolamine  (cytosol)
   Genes: pldB [STM3961]

126. Lysophospholipase L2 2 acylglycerophosphoglycerol n C120 (LPLIPAL2G120)
   H2O + 2-Acyl-sn-glycero-3-phosphoglycerol-n-C120 => H + Dodecanoate-n-C120 + Glycerophosphoglycerol  (cytosol)
   Genes: pldB [STM3961]

127. Lysophospholipase L2 2 acylglycerophosphoglycerol n C140 (LPLIPAL2G140)
   H2O + 2-Acyl-sn-glycero-3-phosphoglycerol-n-C140 => H + tetradecanoate-n-C140 + Glycerophosphoglycerol  (cytosol)
   Genes: pldB [STM3961]

128. Lysophospholipase L2 2 acylglycerophosphoglycerol n C141 (LPLIPAL2G141)
   H2O + 2-Acyl-sn-glycero-3-phosphoglycerol-n-C141 => H + tetradecenoate-n-C141 + Glycerophosphoglycerol  (cytosol)
   Genes: pldB [STM3961]

129. Lysophospholipase L2 2 acylglycerophosphoglycerol n C160 (LPLIPAL2G160)
   H2O + 2-Acyl-sn-glycero-3-phosphoglycerol-n-C160 => H + Hexadecanoate-n-C160 + Glycerophosphoglycerol  (cytosol)
   Genes: pldB [STM3961]

130. Lysophospholipase L2 2 acylglycerophosphoglycerol n C161 (LPLIPAL2G161)
   H2O + 2-Acyl-sn-glycero-3-phosphoglycerol-n-C161 => H + Hexadecenoate-n-C161 + Glycerophosphoglycerol  (cytosol)
   Genes: pldB [STM3961]

131. Lysophospholipase L2 2 acylglycerophosphoglycerol n C180 (LPLIPAL2G180)
   H2O + 2-Acyl-sn-glycero-3-phosphoglycerol-n-C180 => H + octadecanoate-n-C180 + Glycerophosphoglycerol  (cytosol)
   Genes: pldB [STM3961]

132. Lysophospholipase L2 2 acylglycerophosphoglycerol n C181 (LPLIPAL2G181)
   H2O + 2-Acyl-sn-glycero-3-phosphoglycerol-n-C181 => H + octadecenoate-n-C181 + Glycerophosphoglycerol  (cytosol)
   Genes: pldB [STM3961]

133. phosphatidylglycerol phosphate phosphatase periplasm n C140 (PGPP120pp), EC 3.1.3.27
   H2O + Phosphatidylglycerophosphate-didodecanoyl-n-C120 => Phosphate + Phosphatidylglycerol-didodecanoyl-n-C120  (periplasm)
   Genes: pgpB [STM1710] or pgpA [STM0420]

134. cardiolipin synthase periplasmic n C120 (CLPNS120pp)
   2 Phosphatidylglycerol-didodecanoyl-n-C120 <=> cardiolipin-tetradodecanoyl-n-C120 + Glycerol  (periplasm)
   Genes: cls [STM1739] or ybhO [STM0812]

135. cardiolipin hydrolase periplasm n C120 (CLPNH120pp)
   H2O + cardiolipin-tetradodecanoyl-n-C120 => H + 1-2-didodecanoyl-sn-glycerol-3-phosphate + Phosphatidylglycerol-didodecanoyl-n-C120  (periplasm)

136. Phosphatidate phosphatase periplasmic n C120 (PAPA120pp)
   H2O + 1-2-didodecanoyl-sn-glycerol-3-phosphate => 1-2-Diacyl-sn-glycerol-didodecanoyl-n-C120 + Phosphate  (periplasm)
   Genes: pgpB [STM1710]

137. Phospholipase A1 phosphatidate n C120  periplasm (PLIPA1A120pp), EC 3.1.1.32
   H2O + 1-2-didodecanoyl-sn-glycerol-3-phosphate => 2-dodecanoyl-sn-glycerol-3-phosphate + Dodecanoate-n-C120  (periplasm)
   Genes: pldA [STM3957]

138. Phospholipase A2 phosphatidate n C120  periplasm (PLIPA2A120pp), EC 3.1.1.4
   H2O + 1-2-didodecanoyl-sn-glycerol-3-phosphate => H + Dodecanoate-n-C120 + 1-dodecanoyl-sn-glycerol-3-phosphate  (periplasm)
   Genes: pldA [STM3957]

139. Lysophospholipase L1 2 acylglycerophosphotidate n C120  periplasm (LPLIPAL1A120pp), EC 3.1.1.5
   H2O + 1-dodecanoyl-sn-glycerol-3-phosphate => H + Dodecanoate-n-C120 + Glycerol-3-phosphate  (periplasm)
   Genes: tesA [STM0506]

140. Phospholipase A1 phosphatidylglycerol n C120  periplasm (PLIPA1G120pp)
   H2O + Phosphatidylglycerol-didodecanoyl-n-C120 => H + 2-Acyl-sn-glycero-3-phosphoglycerol-n-C120 + Dodecanoate-n-C120  (periplasm)
   Genes: pldA [STM3957]

141. Phospholipase A2 phosphatidylglycerol n C120  periplasm (PLIPA2G120pp)
   H2O + Phosphatidylglycerol-didodecanoyl-n-C120 => H + Dodecanoate-n-C120 + 1-Acyl-sn-glycero-3-phosphoglycerol-n-C120  (periplasm)
   Genes: pldA [STM3957]

142. Lysophospholipase L1 2 acylglycerophosphoglycerol n C120  periplasm (LPLIPAL1G120pp)
   H2O + 1-Acyl-sn-glycero-3-phosphoglycerol-n-C120 => H + Dodecanoate-n-C120 + Glycerophosphoglycerol  (periplasm)
   Genes: tesA [STM0506]

143. Glycerophosphodiester phosphodiesterase Glycerophosphoglycerol (GPDDA4pp), EC 3.1.4.46
   H2O + Glycerophosphoglycerol => H + Glycerol + Glycerol-3-phosphate  (periplasm)
   Genes: glpQ [STM2282]

144. cardiolipin synthase periplasmic n C140 (CLPNS140pp)
   2 Phosphatidylglycerol-ditetradecanoyl-n-C140 <=> cardiolipin-tetratetradecanoyl-n-C140 + Glycerol  (periplasm)
   Genes: cls [STM1739] or ybhO [STM0812]

145. cardiolipin hydrolase periplasm n C140 (CLPNH140pp)
   H2O + cardiolipin-tetratetradecanoyl-n-C140 => H + Phosphatidylglycerol-ditetradecanoyl-n-C140 + 1-2-ditetradecanoyl-sn-glycerol-3-phosphate  (periplasm)

146. Phosphatidate phosphatase periplasmic n C140 (PAPA140pp)
   H2O + 1-2-ditetradecanoyl-sn-glycerol-3-phosphate => 1-2-Diacyl-sn-glycerol-ditetradecanoyl-n-C140 + Phosphate  (periplasm)
   Genes: pgpB [STM1710]

147. Phospholipase A1 phosphatidate n C140  periplasm (PLIPA1A140pp), EC 3.1.1.32
   H2O + 1-2-ditetradecanoyl-sn-glycerol-3-phosphate => 2-tetradecanoyl-sn-glycerol-3-phosphate + tetradecanoate-n-C140  (periplasm)
   Genes: pldA [STM3957]

148. Phospholipase A2 phosphatidate n C140  periplasm (PLIPA2A140pp), EC 3.1.1.4
   H2O + 1-2-ditetradecanoyl-sn-glycerol-3-phosphate => H + tetradecanoate-n-C140 + 1-tetradecanoyl-sn-glycerol-3-phosphate  (periplasm)
   Genes: pldA [STM3957]

149. Lysophospholipase L1 2 acylglycerophosphotidate n C140  periplasm (LPLIPAL1A140pp), EC 3.1.1.5
   H2O + 1-tetradecanoyl-sn-glycerol-3-phosphate => H + tetradecanoate-n-C140 + Glycerol-3-phosphate  (periplasm)
   Genes: tesA [STM0506]

150. Phospholipase A1 phosphatidylglycerol n C140  periplasm (PLIPA1G140pp)
   H2O + Phosphatidylglycerol-ditetradecanoyl-n-C140 => H + 2-Acyl-sn-glycero-3-phosphoglycerol-n-C140 + tetradecanoate-n-C140  (periplasm)
   Genes: pldA [STM3957]

151. Phospholipase A2 phosphatidylglycerol n C140  periplasm (PLIPA2G140pp)
   H2O + Phosphatidylglycerol-ditetradecanoyl-n-C140 => H + tetradecanoate-n-C140 + 1-Acyl-sn-glycero-3-phosphoglycerol-n-C140  (periplasm)
   Genes: pldA [STM3957]

152. Lysophospholipase L1 2 acylglycerophosphoglycerol n C140  periplasm (LPLIPAL1G140pp)
   H2O + 1-Acyl-sn-glycero-3-phosphoglycerol-n-C140 => H + tetradecanoate-n-C140 + Glycerophosphoglycerol  (periplasm)
   Genes: tesA [STM0506]

153. cardiolipin synthase periplasmic n C141 (CLPNS141pp)
   2 Phosphatidylglycerol-ditetradec-7-enoyl-n-C141 <=> cardiolipin-tetratetradec-7-enoyl-n-C141 + Glycerol  (periplasm)
   Genes: cls [STM1739] or ybhO [STM0812]

154. cardiolipin hydrolase periplasm n C141 (CLPNH141pp)
   H2O + cardiolipin-tetratetradec-7-enoyl-n-C141 => H + Phosphatidylglycerol-ditetradec-7-enoyl-n-C141 + 1-2-ditetradec-7-enoyl-sn-glycerol-3-phosphate  (periplasm)

155. Phosphatidate phosphatase periplasmic n C141 (PAPA141pp)
   H2O + 1-2-ditetradec-7-enoyl-sn-glycerol-3-phosphate => 1-2-Diacyl-sn-glycerol-ditetradec-7-enoyl-n-C141 + Phosphate  (periplasm)
   Genes: pgpB [STM1710]

156. Phospholipase A1 phosphatidate n C141  periplasm (PLIPA1A141pp), EC 3.1.1.32
   H2O + 1-2-ditetradec-7-enoyl-sn-glycerol-3-phosphate => 2-tetradec-7-enoyl-sn-glycerol-3-phosphate + tetradecenoate-n-C141  (periplasm)
   Genes: pldA [STM3957]

157. Phospholipase A2 phosphatidate n C141  periplasm (PLIPA2A141pp), EC 3.1.1.4
   H2O + 1-2-ditetradec-7-enoyl-sn-glycerol-3-phosphate => H + tetradecenoate-n-C141 + 1-tetradec-7-enoyl-sn-glycerol-3-phosphate  (periplasm)
   Genes: pldA [STM3957]

158. Lysophospholipase L1 2 acylglycerophosphotidate n C141  periplasm (LPLIPAL1A141pp), EC 3.1.1.5
   H2O + 1-tetradec-7-enoyl-sn-glycerol-3-phosphate => H + tetradecenoate-n-C141 + Glycerol-3-phosphate  (periplasm)
   Genes: tesA [STM0506]

159. Phospholipase A1 phosphatidylglycerol n C141  periplasm (PLIPA1G141pp)
   H2O + Phosphatidylglycerol-ditetradec-7-enoyl-n-C141 => H + 2-Acyl-sn-glycero-3-phosphoglycerol-n-C141 + tetradecenoate-n-C141  (periplasm)
   Genes: pldA [STM3957]

160. Phospholipase A2 phosphatidylglycerol n C141  periplasm (PLIPA2G141pp)
   H2O + Phosphatidylglycerol-ditetradec-7-enoyl-n-C141 => H + tetradecenoate-n-C141 + 1-Acyl-sn-glycero-3-phosphoglycerol-n-C141  (periplasm)
   Genes: pldA [STM3957]

161. Lysophospholipase L1 2 acylglycerophosphoglycerol n C141  periplasm (LPLIPAL1G141pp)
   H2O + 1-Acyl-sn-glycero-3-phosphoglycerol-n-C141 => H + tetradecenoate-n-C141 + Glycerophosphoglycerol  (periplasm)
   Genes: tesA [STM0506]

162. cardiolipin synthase periplasmic n C160 (CLPNS160pp)
   2 Phosphatidylglycerol-dihexadecanoyl-n-C160 <=> cardiolipin-tetrahexadecanoyl-n-C160 + Glycerol  (periplasm)
   Genes: cls [STM1739] or ybhO [STM0812]

163. cardiolipin hydrolase periplasm n C160 (CLPNH160pp)
   H2O + cardiolipin-tetrahexadecanoyl-n-C160 => H + Phosphatidylglycerol-dihexadecanoyl-n-C160 + 1-2-dihexadecanoyl-sn-glycerol-3-phosphate  (periplasm)

164. Phosphatidate phosphatase periplasmic n C160 (PAPA160pp), EC 3.1.3.4
   H2O + 1-2-dihexadecanoyl-sn-glycerol-3-phosphate => 1-2-Diacyl-sn-glycerol-dihexadecanoyl-n-C160 + Phosphate  (periplasm)
   Genes: pgpB [STM1710]

165. Phospholipase A1 phosphatidate n C160  periplasm (PLIPA1A160pp), EC 3.1.1.32
   H2O + 1-2-dihexadecanoyl-sn-glycerol-3-phosphate => 2-hexadecanoyl-sn-glycerol-3-phosphate + Hexadecanoate-n-C160  (periplasm)
   Genes: pldA [STM3957]

166. Phospholipase A2 phosphatidate n C160  periplasm (PLIPA2A160pp), EC 3.1.1.4
   H2O + 1-2-dihexadecanoyl-sn-glycerol-3-phosphate => H + Hexadecanoate-n-C160 + 1-hexadecanoyl-sn-glycerol-3-phosphate  (periplasm)
   Genes: pldA [STM3957]

167. Lysophospholipase L1 2 acylglycerophosphotidate n C160  periplasm (LPLIPAL1A160pp), EC 3.1.1.5
   H2O + 1-hexadecanoyl-sn-glycerol-3-phosphate => H + Hexadecanoate-n-C160 + Glycerol-3-phosphate  (periplasm)
   Genes: tesA [STM0506]

168. Phospholipase A1 phosphatidylglycerol n C160  periplasm (PLIPA1G160pp)
   H2O + Phosphatidylglycerol-dihexadecanoyl-n-C160 => H + 2-Acyl-sn-glycero-3-phosphoglycerol-n-C160 + Hexadecanoate-n-C160  (periplasm)
   Genes: pldA [STM3957]

169. Phospholipase A2 phosphatidylglycerol n C160  periplasm (PLIPA2G160pp)
   H2O + Phosphatidylglycerol-dihexadecanoyl-n-C160 => H + Hexadecanoate-n-C160 + 1-Acyl-sn-glycero-3-phosphoglycerol-n-C160  (periplasm)
   Genes: pldA [STM3957]

170. Lysophospholipase L1 2 acylglycerophosphoglycerol n C160  periplasm (LPLIPAL1G160pp)
   H2O + 1-Acyl-sn-glycero-3-phosphoglycerol-n-C160 => H + Hexadecanoate-n-C160 + Glycerophosphoglycerol  (periplasm)
   Genes: tesA [STM0506]

171. cardiolipin synthase periplasmic n C161 (CLPNS161pp)
   2 Phosphatidylglycerol-dihexadec-9-enoyl-n-C161 <=> cardiolipin-tetrahexadec-9-enoyl-n-C161 + Glycerol  (periplasm)
   Genes: cls [STM1739] or ybhO [STM0812]

172. cardiolipin hydrolase periplasm n C161 (CLPNH161pp)
   H2O + cardiolipin-tetrahexadec-9-enoyl-n-C161 => H + 1-2-dihexadec-9-enoyl-sn-glycerol-3-phosphate + Phosphatidylglycerol-dihexadec-9-enoyl-n-C161  (periplasm)

173. Phosphatidate phosphatase periplasmic n C161 (PAPA161pp)
   H2O + 1-2-dihexadec-9-enoyl-sn-glycerol-3-phosphate => 1-2-Diacyl-sn-glycerol-dihexadec-9-enoyl-n-C161 + Phosphate  (periplasm)
   Genes: pgpB [STM1710]

174. Phospholipase A1 phosphatidate n C161  periplasm (PLIPA1A161pp)
   H2O + 1-2-dihexadec-9-enoyl-sn-glycerol-3-phosphate => 2-hexadec-9-enoyl-sn-glycerol-3-phosphate + Hexadecenoate-n-C161  (periplasm)
   Genes: pldA [STM3957]

175. Phospholipase A2 phosphatidate n C161  periplasm (PLIPA2A161pp)
   H2O + 1-2-dihexadec-9-enoyl-sn-glycerol-3-phosphate => H + Hexadecenoate-n-C161 + 1-hexadec-9-enoyl-sn-glycerol-3-phosphate  (periplasm)
   Genes: pldA [STM3957]

176. Lysophospholipase L1 2 acylglycerophosphotidate n C161  periplasm (LPLIPAL1A161pp)
   H2O + 1-hexadec-9-enoyl-sn-glycerol-3-phosphate => H + Hexadecenoate-n-C161 + Glycerol-3-phosphate  (periplasm)
   Genes: tesA [STM0506]

177. Phospholipase A1 phosphatidylglycerol n C161  periplasm (PLIPA1G161pp)
   H2O + Phosphatidylglycerol-dihexadec-9-enoyl-n-C161 => H + 2-Acyl-sn-glycero-3-phosphoglycerol-n-C161 + Hexadecenoate-n-C161  (periplasm)
   Genes: pldA [STM3957]

178. Phospholipase A2 phosphatidylglycerol n C161  periplasm (PLIPA2G161pp)
   H2O + Phosphatidylglycerol-dihexadec-9-enoyl-n-C161 => H + Hexadecenoate-n-C161 + 1-Acyl-sn-glycero-3-phosphoglycerol-n-C161  (periplasm)
   Genes: pldA [STM3957]

179. Lysophospholipase L1 2 acylglycerophosphoglycerol n C161  periplasm (LPLIPAL1G161pp)
   H2O + 1-Acyl-sn-glycero-3-phosphoglycerol-n-C161 => H + Hexadecenoate-n-C161 + Glycerophosphoglycerol  (periplasm)
   Genes: tesA [STM0506]

180. cardiolipin synthase periplasmic n C180 (CLPNS180pp)
   2 Phosphatidylglycerol-dioctadecanoyl-n-C180 <=> cardiolipin-tetraoctadecanoyl-n-C180 + Glycerol  (periplasm)
   Genes: cls [STM1739] or ybhO [STM0812]

181. cardiolipin hydrolase periplasm n C180 (CLPNH180pp)
   H2O + cardiolipin-tetraoctadecanoyl-n-C180 => H + Phosphatidylglycerol-dioctadecanoyl-n-C180 + 1-2-dioctadecanoyl-sn-glycerol-3-phosphate  (periplasm)

182. Phosphatidate phosphatase periplasmic n C180 (PAPA180pp)
   H2O + 1-2-dioctadecanoyl-sn-glycerol-3-phosphate => 1-2-Diacyl-sn-glycerol-dioctadecanoyl-n-C180 + Phosphate  (periplasm)
   Genes: pgpB [STM1710]

183. Phospholipase A1 phosphatidate n C180  periplasm (PLIPA1A180pp), EC 3.1.1.32
   H2O + 1-2-dioctadecanoyl-sn-glycerol-3-phosphate => 2-octadecanoyl-sn-glycerol-3-phosphate + octadecanoate-n-C180  (periplasm)
   Genes: pldA [STM3957]

184. Phospholipase A2 phosphatidate n C180  periplasm (PLIPA2A180pp), EC 3.1.1.4
   H2O + 1-2-dioctadecanoyl-sn-glycerol-3-phosphate => H + octadecanoate-n-C180 + 1-octadecanoyl-sn-glycerol-3-phosphate  (periplasm)
   Genes: pldA [STM3957]

185. Lysophospholipase L1 2 acylglycerophosphotidate n C180  periplasm (LPLIPAL1A180pp), EC 3.1.1.5
   H2O + 1-octadecanoyl-sn-glycerol-3-phosphate => H + octadecanoate-n-C180 + Glycerol-3-phosphate  (periplasm)
   Genes: tesA [STM0506]

186. Phospholipase A1 phosphatidylglycerol n C180  periplasm (PLIPA1G180pp)
   H2O + Phosphatidylglycerol-dioctadecanoyl-n-C180 => H + 2-Acyl-sn-glycero-3-phosphoglycerol-n-C180 + octadecanoate-n-C180  (periplasm)
   Genes: pldA [STM3957]

187. Phospholipase A2 phosphatidylglycerol n C180  periplasm (PLIPA2G180pp)
   H2O + Phosphatidylglycerol-dioctadecanoyl-n-C180 => H + octadecanoate-n-C180 + 1-Acyl-sn-glycero-3-phosphoglycerol-n-C180  (periplasm)
   Genes: pldA [STM3957]

188. Lysophospholipase L1 2 acylglycerophosphoglycerol n C180  periplasm (LPLIPAL1G180pp)
   H2O + 1-Acyl-sn-glycero-3-phosphoglycerol-n-C180 => H + octadecanoate-n-C180 + Glycerophosphoglycerol  (periplasm)
   Genes: tesA [STM0506]

189. cardiolipin synthase periplasmic n C181 (CLPNS181pp)
   2 Phosphatidylglycerol-dioctadec-11-enoyl-n-C181 <=> cardiolipin-tetraoctadec-11-enoyl-n-C181 + Glycerol  (periplasm)
   Genes: cls [STM1739] or ybhO [STM0812]

190. cardiolipin hydrolase periplasm n C181 (CLPNH181pp)
   H2O + cardiolipin-tetraoctadec-11-enoyl-n-C181 => H + Phosphatidylglycerol-dioctadec-11-enoyl-n-C181 + 1-2-dioctadec-11-enoyl-sn-glycerol-3-phosphate  (periplasm)

191. Phosphatidate phosphatase periplasmic n C181 (PAPA181pp)
   H2O + 1-2-dioctadec-11-enoyl-sn-glycerol-3-phosphate => 1-2-Diacyl-sn-glycerol-dioctadec-11-enoyl-n-C181 + Phosphate  (periplasm)
   Genes: pgpB [STM1710]

192. Phospholipase A1 phosphatidate n C181  periplasm (PLIPA1A181pp)
   H2O + 1-2-dioctadec-11-enoyl-sn-glycerol-3-phosphate => 2-octadec-11-enoyl-sn-glycerol-3-phosphate + octadecenoate-n-C181  (periplasm)
   Genes: pldA [STM3957]

193. Phospholipase A2 phosphatidate n C181  periplasm (PLIPA2A181pp)
   H2O + 1-2-dioctadec-11-enoyl-sn-glycerol-3-phosphate => H + octadecenoate-n-C181 + 1-octadec-11-enoyl-sn-glycerol-3-phosphate  (periplasm)
   Genes: pldA [STM3957]

194. Lysophospholipase L1 2 acylglycerophosphotidate n C181  periplasm (LPLIPAL1A181pp)
   H2O + 1-octadec-11-enoyl-sn-glycerol-3-phosphate => H + octadecenoate-n-C181 + Glycerol-3-phosphate  (periplasm)
   Genes: tesA [STM0506]

195. Phospholipase A1 phosphatidylglycerol n C181  periplasm (PLIPA1G181pp)
   H2O + Phosphatidylglycerol-dioctadec-11-enoyl-n-C181 => H + 2-Acyl-sn-glycero-3-phosphoglycerol-n-C181 + octadecenoate-n-C181  (periplasm)
   Genes: pldA [STM3957]

196. Phospholipase A2 phosphatidylglycerol n C181  periplasm (PLIPA2G181pp)
   H2O + Phosphatidylglycerol-dioctadec-11-enoyl-n-C181 => H + octadecenoate-n-C181 + 1-Acyl-sn-glycero-3-phosphoglycerol-n-C181  (periplasm)
   Genes: pldA [STM3957]

197. Lysophospholipase L1 2 acylglycerophosphoglycerol n C181  periplasm (LPLIPAL1G181pp)
   H2O + 1-Acyl-sn-glycero-3-phosphoglycerol-n-C181 => H + octadecenoate-n-C181 + Glycerophosphoglycerol  (periplasm)
   Genes: tesA [STM0506]

198. phosphatidylglycerol phosphate phosphatase periplasm n C140 (PGPP140pp)
   H2O + Phosphatidylglycerophosphate-ditetradecanoyl-n-C140 => Phosphate + Phosphatidylglycerol-ditetradecanoyl-n-C140  (periplasm)
   Genes: pgpB [STM1710] or pgpA [STM0420]

199. phosphatidylglycerol phosphate phosphatase periplasm n C141 (PGPP141pp)
   H2O + Phosphatidylglycerophosphate-ditetradec-7-enoyl-n-C141 => Phosphate + Phosphatidylglycerol-ditetradec-7-enoyl-n-C141  (periplasm)
   Genes: pgpA [STM0420] or pgpB [STM1710]

200. phosphatidylglycerol phosphate phosphatase periplasm n C160 (PGPP160pp), EC 3.1.3.27
   H2O + Phosphatidylglycerophosphate-dihexadecanoyl-n-C160 => Phosphate + Phosphatidylglycerol-dihexadecanoyl-n-C160  (periplasm)
   Genes: pgpA [STM0420] or pgpB [STM1710]

201. phosphatidylglycerol phosphate phosphatase periplasm n C161 (PGPP161pp), EC 3.1.3.27
   H2O + Phosphatidylglycerophosphate-dihexadec-9-enoyl-n-C161 => Phosphate + Phosphatidylglycerol-dihexadec-9-enoyl-n-C161  (periplasm)
   Genes: pgpB [STM1710] or pgpA [STM0420]

202. phosphatidylglycerol phosphate phosphatase periplasm n C180 (PGPP180pp), EC 3.1.3.27
   H2O + Phosphatidylglycerophosphate-dioctadecanoyl-n-C180 => Phosphate + Phosphatidylglycerol-dioctadecanoyl-n-C180  (periplasm)
   Genes: pgpB [STM1710] or pgpA [STM0420]

203. phosphatidylglycerol phosphate phosphatase periplasm n C181 (PGPP181pp), EC 3.1.3.27
   H2O + Phosphatidylglycerophosphate-dioctadec-11-enoyl-n-C181 => Phosphate + Phosphatidylglycerol-dioctadec-11-enoyl-n-C181  (periplasm)
   Genes: pgpA [STM0420] or pgpB [STM1710]

204. Phospholipase A1 phosphatidylethanolamine n C120  periplasm (PLIPA1E120pp)
   H2O + phosphatidylethanolamine-didodecanoyl-n-C120 => H + 2-Acyl-sn-glycero-3-phosphoethanolamine-n-C120 + Dodecanoate-n-C120  (periplasm)
   Genes: pldA [STM3957]

205. Phospholipase A1 phosphatidylethanolamine n C140  periplasm (PLIPA1E140pp)
   H2O + phosphatidylethanolamine-ditetradecanoyl-n-C140 => H + 2-Acyl-sn-glycero-3-phosphoethanolamine-n-C140 + tetradecanoate-n-C140  (periplasm)
   Genes: pldA [STM3957]

206. Phospholipase A1 phosphatidylethanolamine n C141  periplasm (PLIPA1E141pp)
   H2O + phosphatidylethanolamine-ditetradec-7-enoyl-n-C141 => H + 2-Acyl-sn-glycero-3-phosphoethanolamine-n-C141 + tetradecenoate-n-C141  (periplasm)
   Genes: pldA [STM3957]

207. Phospholipase A1 phosphatidylethanolamine n C160  periplasm (PLIPA1E160pp), EC 3.1.1.32
   H2O + phosphatidylethanolamine-dihexadecanoyl-n-C160 => H + 2-Acyl-sn-glycero-3-phosphoethanolamine-n-C160 + Hexadecanoate-n-C160  (periplasm)
   Genes: pldA [STM3957]

208. Phospholipase A1 phosphatidylethanolamine n C161  periplasm (PLIPA1E161pp)
   H2O + phosphatidylethanolamine-dihexadec-9enoyl-n-C161 => H + 2-Acyl-sn-glycero-3-phosphoethanolamine-n-C161 + Hexadecenoate-n-C161  (periplasm)
   Genes: pldA [STM3957]

209. Phospholipase A1 phosphatidylethanolamine n C180  periplasm (PLIPA1E180pp), EC 3.1.1.32
   H2O + phosphatidylethanolamine-dioctadecanoyl-n-C180 => H + 2-Acyl-sn-glycero-3-phosphoethanolamine-n-C180 + octadecanoate-n-C180  (periplasm)
   Genes: pldA [STM3957]

210. Phospholipase A1 phosphatidylethanolamine n C181  periplasm (PLIPA1E181pp)
   H2O + phosphatidylethanolamine-dioctadec-11-enoyl-n-C181 => H + 2-Acyl-sn-glycero-3-phosphoethanolamine-n-C181 + octadecenoate-n-C181  (periplasm)
   Genes: pldA [STM3957]

211. Phospholipase A2 phosphatidylethanolamine n C120  periplasm (PLIPA2E120pp)
   H2O + phosphatidylethanolamine-didodecanoyl-n-C120 => H + Dodecanoate-n-C120 + 1-Acyl-sn-glycero-3-phosphoethanolamine-n-C120  (periplasm)
   Genes: pldA [STM3957]

212. Lysophospholipase L1 2 acylglycerophosphoethanolamine n C120  periplasm (LPLIPAL1E120pp)
   H2O + 1-Acyl-sn-glycero-3-phosphoethanolamine-n-C120 => H + Dodecanoate-n-C120 + sn-Glycero-3-phosphoethanolamine  (periplasm)
   Genes: tesA [STM0506]

213. Glycerophosphodiester phosphodiesterase Glycerophosphoethanolamine (GPDDA2pp), EC 3.1.4.2, 3.1.4.46
   H2O + sn-Glycero-3-phosphoethanolamine => H + Ethanolamine + Glycerol-3-phosphate  (periplasm)
   Genes: glpQ [STM2282]

214. Phospholipase A2 phosphatidylethanolamine n C140  periplasm (PLIPA2E140pp)
   H2O + phosphatidylethanolamine-ditetradecanoyl-n-C140 => H + tetradecanoate-n-C140 + 1-Acyl-sn-glycero-3-phosphoethanolamine-n-C140  (periplasm)
   Genes: pldA [STM3957]

215. Lysophospholipase L1 2 acylglycerophosphoethanolamine n C140  periplasm (LPLIPAL1E140pp)
   H2O + 1-Acyl-sn-glycero-3-phosphoethanolamine-n-C140 => H + tetradecanoate-n-C140 + sn-Glycero-3-phosphoethanolamine  (periplasm)
   Genes: tesA [STM0506]

216. Phospholipase A2 phosphatidylethanolamine n C141  periplasm (PLIPA2E141pp)
   H2O + phosphatidylethanolamine-ditetradec-7-enoyl-n-C141 => H + tetradecenoate-n-C141 + 1-Acyl-sn-glycero-3-phosphoethanolamine-n-C141  (periplasm)
   Genes: pldA [STM3957]

217. Lysophospholipase L1 2 acylglycerophosphoethanolamine n C141  periplasm (LPLIPAL1E141pp)
   H2O + 1-Acyl-sn-glycero-3-phosphoethanolamine-n-C141 => H + tetradecenoate-n-C141 + sn-Glycero-3-phosphoethanolamine  (periplasm)
   Genes: tesA [STM0506]

218. Phospholipase A2 phosphatidylethanolamine n C160  periplasm (PLIPA2E160pp)
   H2O + phosphatidylethanolamine-dihexadecanoyl-n-C160 => H + Hexadecanoate-n-C160 + 1-Acyl-sn-glycero-3-phosphoethanolamine-n-C160  (periplasm)
   Genes: pldA [STM3957]

219. Lysophospholipase L1 2 acylglycerophosphoethanolamine n C160  periplasm (LPLIPAL1E160pp)
   H2O + 1-Acyl-sn-glycero-3-phosphoethanolamine-n-C160 => H + Hexadecanoate-n-C160 + sn-Glycero-3-phosphoethanolamine  (periplasm)
   Genes: tesA [STM0506]

220. Phospholipase A2 phosphatidylethanolamine n C161  periplasm (PLIPA2E161pp)
   H2O + phosphatidylethanolamine-dihexadec-9enoyl-n-C161 => H + Hexadecenoate-n-C161 + 1-Acyl-sn-glycero-3-phosphoethanolamine-n-C161  (periplasm)
   Genes: pldA [STM3957]

221. Lysophospholipase L1 2 acylglycerophosphoethanolamine n C161  periplasm (LPLIPAL1E161pp)
   H2O + 1-Acyl-sn-glycero-3-phosphoethanolamine-n-C161 => H + Hexadecenoate-n-C161 + sn-Glycero-3-phosphoethanolamine  (periplasm)
   Genes: tesA [STM0506]

222. Phospholipase A2 phosphatidylethanolamine n C180  periplasm (PLIPA2E180pp)
   H2O + phosphatidylethanolamine-dioctadecanoyl-n-C180 => H + octadecanoate-n-C180 + 1-Acyl-sn-glycero-3-phosphoethanolamine-n-C180  (periplasm)
   Genes: pldA [STM3957]

223. Lysophospholipase L1 2 acylglycerophosphoethanolamine n C180  periplasm (LPLIPAL1E180pp)
   H2O + 1-Acyl-sn-glycero-3-phosphoethanolamine-n-C180 => H + octadecanoate-n-C180 + sn-Glycero-3-phosphoethanolamine  (periplasm)
   Genes: tesA [STM0506]

224. Phospholipase A2 phosphatidylethanolamine n C181  periplasm (PLIPA2E181pp)
   H2O + phosphatidylethanolamine-dioctadec-11-enoyl-n-C181 => H + octadecenoate-n-C181 + 1-Acyl-sn-glycero-3-phosphoethanolamine-n-C181  (periplasm)
   Genes: pldA [STM3957]

225. Lysophospholipase L1 2 acylglycerophosphoethanolamine n C181  periplasm (LPLIPAL1E181pp)
   H2O + 1-Acyl-sn-glycero-3-phosphoethanolamine-n-C181 => H + octadecenoate-n-C181 + sn-Glycero-3-phosphoethanolamine  (periplasm)
   Genes: tesA [STM0506]

226. Sulfite reductase (SO3R)
   5 H + 3 Nicotinamide-adenine-dinucleotide--reduced + Sulfite => Hydrogen-sulfide + 3 H2O + 3 Nicotinamide-adenine-dinucleotide  (cytosol)
   Genes: asrA [STM2548] and asrB [STM2549] and asrC [STM2550]